Path2Models BMID000000142092: Lysine degradation
Organism: Haloquadratum walsbyi (strain DSM 16854 / JCM 12705 / C23)
2 reactions and 3 genes.
The model assigns no subsystems; reactions are grouped by the KEGG pathway of their KEGG reaction, so a group may be only a fragment of its pathway. Arrows are two-way because the pipeline did not curate directions.

reaction | equation | compartment | EC | gene rule | PMID
MNXR341_i: Acetyl-CoA:acetyl-CoA C-acetyltransferase | CoA + acetoacetyl-CoA(4-) <=> 2 acetyl-CoA(4-) | intracellular | 2.3.1.16, 2.3.1.9 | HQRW_RS03260 [Hqrw_1699] or HQRW_RS06915 [Hqrw_2551] | -
MNXR2899_i: (S)-3-Hydroxybutanoyl-CoA:NAD+ oxidoreductase | H(+) + NADH(2-) + acetoacetyl-CoA(4-) <=> (S)-3-hydroxybutanoyl-CoA(4-) + NAD(+) | intracellular | 1.1.1.157, 1.1.1.211, 1.1.1.35 | HQRW_RS06890 [Hqrw_2546] | -